De Novo Triacylglycerol Biosynthesis TG(a-25:0/i-24:0/i-18:0) (SMP0147312)

Organism: Mus musculus
Category: Metabolite Pathway / Metabolic

Description
A triglyceride (TG, triacylglycerol, TAG, or triacylglyceride) is an ester derived from glycerol and three fatty acids. Triglycerides are the main constituents of body fat in humans and other animals, as well as vegetable fat. They are also present in the blood to enable the bidirectional transference of adipose fat and blood glucose from the liver, and are a major component of human skin oils. (Wikipedia) De novo biosynthesis of triglycerides is also known as the phosphatidic acid pathway, and it is mainly associated with the liver and adipose tissue. All membrane-localized enzymes are coloured dark green in the image. First, dihydroxyacetone phosphate (or glycerone phosphate) from glycolysis is used by the cytosolic enzyme glycerol-3-phosphate dehydrogenase [NAD(+)] to synthesize sn-glycerol 3-phosphate. Second, the mitochondrial outer membrane enzyme glycerol-3-phosphate acyltransferase esterifies an acyl-group to the sn-1 position of sn-glycerol 3-phosphate to form 1-acyl-sn-glycerol 3-phosphate (lysophosphatidic acid or LPA). The next three steps are localized to the endoplasmic reticulum membrane. The enzyme 1-acyl-sn-glycerol-3-phosphate acyltransferase converts LPA into phosphatidic acid (1,2-diacyl-sn-glycerol 3-phosphate) by esterifying an acyl-group to the sn-2 position of the glycerol backbone. Next, magnesium-dependent phosphatidate phosphatase catalyzes the conversion of phosphatidic acid into diacylglycerol. Last, the enzyme diacylglycerol O-acyltransferase synthesizes triacylglycerol from diacylglycerol and a fatty acyl-CoA.

Reactions among these elements
1. Dihydroxyacetone phosphate + NADH => Glycerol 3-phosphate + NAD; catalysed by Glycerol-3-phosphate dehydrogenase [NAD(+)], cytoplasmic (Gpd1)
2. Anteisopentacosanoyl-CoA + Glycerol 3-phosphate => Coenzyme A + LysoPA(a-25:0/0:0); catalysed by Glycerol-3-phosphate acyltransferase (Gpam)
3. LysoPA(a-25:0/0:0) + Isotetracosanoyl-CoA => Coenzyme A + PA(a-25:0/i-24:0); catalysed by 1-Acyl-sn-glycerol-3-phosphate acyltransferase (Agpat2)
4. PA(a-25:0/i-24:0) + Water => DG(a-25:0/i-24:0/0:0) + Phosphate; catalysed by Phosphatidate phosphatase (Lpin1)
5. DG(a-25:0/i-24:0/0:0) + Isooctadecanoyl-CoA => TG(a-25:0/i-24:0/i-18:0) + Coenzyme A; catalysed by Diacylglycerol O-acyltransferase

Proteins
Glycerol-3-phosphate dehydrogenase [NAD(+)], cytoplasmic (Gpd1, P13707)

Metabolites
Anteisopentacosanoyl-CoA; Coenzyme A; DG(a-25:0/i-24:0/0:0); Dihydroxyacetone phosphate; Glycerol 3-phosphate; Hydrogen Ion; Isooctadecanoyl-CoA; Isotetracosanoyl-CoA; LysoPA(a-25:0/0:0); NAD; NADH; PA(a-25:0/i-24:0); Phosphate; TG(a-25:0/i-24:0/i-18:0); Water

References
PMID 3027100, PMID 3755721, PMID 3015943, PMID 1721057, PMID 16682971, PMID 16141072, PMID 9299423, PMID 14656967, PMID 15367102, PMID 11792863, PMID 11138012, PMID 9789033